# Bacterial chemotaxis - Buchnera aphidicola W106 (Myzus persicae)
KEGG pathway bapw02030
Organism: Buchnera aphidicola W106 (Myzus persicae) (Prokaryotes > Bacteria > Enterobacteria > Buchnera)
The steps and any description are KEGG's general ones. This genome's genes are matched to them by orthology.
Class: Cellular Processes > Cell motility

Chemotaxis is the process by which cells sense chemical gradients in their environment and then move towards more favorable conditions. In chemotaxis, events at the receptors control autophosphorylation of the CheA histidine kinase, and the phosphohistidine is the substrate for the response regulator CheY, which catalyzes the transfer of the phosphoryl group to a conserved aspartate. The resulting CheY-P can interact with the switch mechanism in the motor. This interaction causes a change in behavior, such as in direction or speed of rotation of flagella.

[Genes]
- flig (BUMPW106_CDS00519): Flig [K02410]
- flim (BUMPW106_CDS00513): Flim [K02416]
